S_flexneri (behzadk/ParaGEM): Glycolysis / Gluconeogenesis
Organism: an organism or community that the file does not name
25 reactions and 40 genes.
The model file names no subsystems; reactions are grouped by the subsystem or pathway that their identifiers have in BiGG, VMH, KEGG or MetaCyc, so a group may be only a fragment of its pathway.

1. Alcohol dehydrogenase (ethanol, NADP), EC 1.1.1.1, 1.1.1.184, 1.1.1.2
   Ethanol + NADP+ <=> Acetaldehyde + H+ + NADPH  (cytosol)
   Genes: AAP16043_1 or AAP19432_1

2. Enolase, EC 4.2.1.11
   D-Glycerate 2-phosphate <=> H2O + Phosphoenolpyruvate  (cytosol)
   Genes: AAP18107_1

3. Pyruvate kinase, EC 2.7.1.40
   ADP + H+ + Phosphoenolpyruvate => ATP + Pyruvate  (cytosol)
   Genes: AAP16606_1 or AAP17170_1 or AAP17245_1

4. Pyruvate dehydrogenase, EC 2.3.1.12
   CoA + NAD+ + Pyruvate => Acetyl-CoA + CO2 + NADH  (cytosol)
   Genes: AAP15656_1 and AAP15657_1 and AAP15658_1

5. Phosphoenolpyruvate synthase, EC 2.7.9.2
   ATP + H2O + Pyruvate => AMP + 2 H+ + Phosphoenolpyruvate + Phosphate  (cytosol)
   Genes: AAP17009_1

6. Glucose-1-phosphatase, EC 3.1.3.10
   D-Glucose 1-phosphate + H2O => D-Glucose + Phosphate  (periplasm)
   Genes: AAP16516_1

7. Glucose 6 phosphate isomerase, EC 5.3.1.9
   Beta D glucose 6 phosphate <=> D-Fructose 6-phosphate  (cytosol)

8. Fructose 6-phosphate aldolase, EC 4.1.2
   D-Fructose 6-phosphate <=> Dihydroxyacetone + Glyceraldehyde 3-phosphate  (cytosol)
   Genes: AAP16285_1

9. Fructose-bisphosphate aldolase, EC 4.1.2.13
   D-Fructose 1,6-bisphosphate <=> Dihydroxyacetone phosphate + Glyceraldehyde 3-phosphate  (cytosol)
   Genes: AAP16942_1 or AAP17058_1 or AAP17518_1 or AAP18214_1

10. Triose-phosphate isomerase, EC 5.3.1.1
   Dihydroxyacetone phosphate <=> Glyceraldehyde 3-phosphate  (cytosol)
   Genes: AAP18769_1

11. Glyceraldehyde-3-phosphate dehydrogenase, EC 1.2.1.59
   Glyceraldehyde 3-phosphate + NAD+ + Phosphate <=> 3-Phospho-D-glyceroyl phosphate + H+ + NADH  (cytosol)
   Genes: AAP16937_1

12. Phosphoglycerate kinase, EC 2.7.2.3
   3-Phospho-D-glycerate + ATP <=> 3-Phospho-D-glyceroyl phosphate + ADP  (cytosol)
   Genes: AAP18215_1

13. Phosphofructokinase, EC 2.7.1.11
   ATP + D-Fructose 6-phosphate => ADP + D-Fructose 1,6-bisphosphate + H+  (cytosol)
   Genes: AAP16988_1 or AAP18772_1

14. Fructose-bisphosphatase, EC 3.1.3.11
   D-Fructose 1,6-bisphosphate + H2O => D-Fructose 6-phosphate + Phosphate  (cytosol)
   Genes: AAP18224_1 or AAP18764_1 or AAP19463_1

15. Glucose-6-phosphate isomerase, EC 5.3.1.9
   D-Glucose 6-phosphate <=> D-Fructose 6-phosphate  (cytosol)
   Genes: AAP18598_1

16. Phosphoglycerate mutase, EC 5.4.2.12
   D-Glycerate 2-phosphate <=> 3-Phospho-D-glycerate  (cytosol)
   Genes: AAP16066_1 or AAP16775_1 or AAP19094_1 or AAP19614_1

17. Glucose-1-phosphatase, EC 3.1.3.10
   D-Glucose 1-phosphate + H2O => D-Glucose + Phosphate  (cytosol)
   Genes: AAP16516_1

18. Hexokinase (D-glucose:ATP), EC 2.7.1.2
   ATP + D-Glucose => ADP + D-Glucose 6-phosphate + H+  (cytosol)
   Genes: AAP16126_1 or AAP17087_1 or AAP17773_1

19. Glucose-6-phosphate phosphatase, EC 3.1.3.9
   D-Glucose 6-phosphate + H2O => D-Glucose + Phosphate  (cytosol)
   Genes: AAP16282_1 or AAP16303_1

20. 1,4-alpha-glucan branching enzyme (glycogen -> bglycogen), EC 2.4.1.18
   Glycogen => Branching glycogen  (cytosol)
   Genes: AAP19266_1

21. Glycogen phosphorylase, EC 2.4.1.1
   Branching glycogen + Phosphate => D-Glucose 1-phosphate  (cytosol)
   Genes: AAP19270_1 or AAP19280_1

22. Glucose-1-phosphate adenylyltransferase, EC 2.7.7.27
   ATP + D-Glucose 1-phosphate + H+ => ADPglucose + Diphosphate  (cytosol)
   Genes: AAP19268_1

23. Glycogen synthase (ADPGlc), EC 2.4.1.21
   ADPglucose => ADP + Glycogen + H+  (cytosol)
   Genes: AAP19269_1

24. Glycogen phosphorylase
   Glycogen + Phosphate => D-Glucose 1-phosphate  (cytosol)
   Genes: AAP19270_1 or AAP19280_1

25. Glycogen debranching enzyme (bglycogen -> glycogen), EC 2.4.1.18
   Branching glycogen => Glycogen  (cytosol)
   Genes: AAP19267_1

Genes: AAP16043_1, AAP19432_1, AAP18107_1, AAP16285_1, AAP16942_1, AAP17058_1, AAP17518_1, AAP18214_1, AAP18224_1, AAP18764_1, AAP19463_1, AAP16516_1, AAP16282_1, AAP16303_1, AAP16937_1, AAP19266_1, AAP19270_1, AAP19280_1, AAP19269_1, AAP19267_1, AAP19268_1, AAP16126_1, AAP17087_1, AAP17773_1, AAP15656_1, AAP15657_1, AAP15658_1, AAP16988_1, AAP18772_1, AAP18598_1, AAP18215_1, AAP16066_1, AAP16775_1, AAP19094_1, AAP19614_1, AAP17009_1, AAP16606_1, AAP17170_1, AAP17245_1, AAP18769_1